Cardiolipin Biosynthesis CL(10:0/16:1(11Z)/20:0/22:0) (SMP0004622, PW005420)

Organism: Saccharomyces cerevisiae
Category: Metabolic

Summary
The biosynthesis of cardiolipin (CL) begins in the endoplasmic reticulum. Glycerone phosphate interacts with an NADPH resulting in the release of NADP and glycerol 3-phosphate. Glycerol 3-phosphate reacts with glycerol-3-phosphate O-acyltransferase resulting in the release of 1-acyl-sn-glycerol 3-phosphate (lysophosphatidic acid or LysoPA). The resulting compound reacts with an acyl-CoA via lysophosphatidate acyltransferase, resulting in the release of a phosphatidic acid (PA or 1,2-diacyl-sn-glycerol 3-phosphate). Phosphatidic acid is transported to the mitochondrial outer membrane. Once in, it gets transported into the mitochondrial inner membrane. The phosphatidic acid reacts with cytidine triphosphate through a phosphatidate cytidyltransferase resulting in the release of a CDP-diacylglycerol (CDP-DG). The resulting compound reacts with a glycerol 3-phosphate through a CDP-diacylglycerol-glycerol-3-phosphate 3-phosphatidyltransferase resulting in the release of cytidine monophosphate and phosphatidylglycerophosphate (PGP). PGP reacts with phosphatidylglycerophosphatase GEP4 resulting in the release of phosphatidylglycerol (PG). PG reacts with a CDP-DG through a cardiolipin synthase resulting in the release of CL and cytidine monophosphate. Cardiolipin remodelling begins with the removal of an acyl chain to form 1-monolysocardiolipin (1-MLCL) via the lipase Cld1p. This is followed by the enzyme Taz1p transferring an acyl chain from a phospholipid (e.g. phosphatidylcholine) to reform cardiolipin.

Proteins
Glycerol-3-phosphate O-acyltransferase 2 (GPT2, P36148); Glycerol-3-phosphate O-acyltransferase 1 (SCT1, P32784); acyl-CoA:lyso-phospholipid acyltransferase (ALE1, Q08548); Probable 1-acyl-sn-glycerol-3-phosphate acyltransferase (SLC1, P33333); Lipase 4 (TGL4, P36165); Lysophosphatidic acid:oleoyl-CoA acyltransferase 1 (LOA1, Q06508); Lipase 5 (TGL5, Q12043); CDP-diacylglycerol--glycerol-3-phosphate 3-phosphatidyltransferase (PGS1, P25578); Phosphatidate cytidylyltransferase, mitochondrial (TAM41, P53230); Phosphatidylglycerophosphatase GEP4, mitochondrial (GEP4, P38812); Protein UPS1, mitochondrial (UPS1, Q05776); Mitochondrial distribution and morphology protein 34 (MDM34, P53083); Phosphatidate cytidylyltransferase (CDS1, P38221); Mitochondrial distribution and morphology protein 35 (MDM35, O60200); Maintenance of mitochondrial morphology protein 1 (MMM1, P41800); Mitochondrial distribution and morphology protein 10 (MDM10, P18409); Mitochondrial distribution and morphology protein 12 (MDM12, Q92328); Cardiolipin synthase (CMP-forming) (CRD1, Q07560); lipase Cldp1 (CENPK1137D_3078, N1P9W4); transacylase Taz1p (CENPK1137D_1833, N1NWI7)

Metabolites
(2E)-Hexadecenoyl-CoA; 1-MLCL(0:0/16:0/16:0/16:0); 1-palmitoylglycerol 3-phosphate; 2-MLCL(16:0/16:0/16:0/0:0); CDP-DG(10:0/16:1(11Z)); CDP-DG(20:0/22:0); CL(10:0/16:1(11Z)/20:0/22:0); Coenzyme A; Cytidine monophosphate; Cytidine triphosphate; Glycerol 3-phosphate; Glycerone phosphate; Hydrogen Ion; NADP; NADPH; PA(10:0/16:1(11Z)); PG(16:0/16:0); PGP(16:0/16:0); Palmityl-CoA; Phosphate; Pyrophosphate; Water

Steps
1. Hydrogen Ion + Glycerone phosphate + NADPH => NADP + Glycerol 3-phosphate
2. (2E)-Hexadecenoyl-CoA + Glycerol 3-phosphate => Coenzyme A + 1-palmitoylglycerol 3-phosphate; catalyst: Glycerol-3-phosphate O-acyltransferase (GPT2, SCT1)
3. Palmityl-CoA + 1-palmitoylglycerol 3-phosphate => Coenzyme A + PA(10:0/16:1(11Z)); catalyst: oleoyl-CoA: lysophosphatidate acyltransferase (LOA1, ALE1, TGL4, SLC1, TGL5)
4. Transport: PA(10:0/16:1(11Z)) [Endoplasmic Reticulum] => PA(10:0/16:1(11Z)) [Mitochondrial Outer Membrane]; transporter: ERMES COMPLEX (MMM1, MDM12, MDM10, MDM34)
5. Transport: PA(10:0/16:1(11Z)) [Mitochondrial Outer Membrane] => PA(10:0/16:1(11Z)) [Inner Membrane]; transporter: Ups1/Mdm35p heterodimer (UPS1, MDM35)
6. PA(10:0/16:1(11Z)) + Cytidine triphosphate + Hydrogen Ion => Pyrophosphate + CDP-DG(10:0/16:1(11Z)); catalyst: Phosphatidate cytidylyltransferase (CDS1, TAM41); EC 2.7.7.41
7. CDP-DG(10:0/16:1(11Z)) + Glycerol 3-phosphate => Cytidine monophosphate + PGP(16:0/16:0) + Hydrogen Ion; catalyst: CDP-diacylglycerol--glycerol-3-phosphate 3-phosphatidyltransferase (PGS1); EC 2.7.8.5
8. Water + PGP(16:0/16:0) => PG(16:0/16:0) + Phosphate; catalyst: Phosphatidylglycerophosphatase GEP4, mitochondrial (GEP4); EC 3.1.3.27
9. PG(16:0/16:0) + CDP-DG(20:0/22:0) => Cytidine monophosphate + CL(10:0/16:1(11Z)/20:0/22:0) + Hydrogen Ion; catalyst: Cardiolipin synthase (CMP-forming) (CRD1); EC 2.7.8.41
10. CL(10:0/16:1(11Z)/20:0/22:0) => CL(10:0/16:1(11Z)/20:0/22:0) (the change is not specified)
11. CL(10:0/16:1(11Z)/20:0/22:0) => 1-MLCL(0:0/16:0/16:0/16:0); catalyst: lipase Cldp1 (CENPK1137D_3078)
12. 1-MLCL(0:0/16:0/16:0/16:0) => 2-MLCL(16:0/16:0/16:0/0:0)
13. 2-MLCL(16:0/16:0/16:0/0:0) => 2-MLCL(16:0/16:0/16:0/0:0) (the change is not specified)
14. 2-MLCL(16:0/16:0/16:0/0:0) => CL(10:0/16:1(11Z)/20:0/22:0); catalyst: transacylase Taz1p (CENPK1137D_1833)